Path2Models BMID000000140715: Novobiocin biosynthesis
Organism: Mobiluncus curtisii (strain ATCC 43063 / DSM 2711 / V125)
2 reactions and 4 genes.
The model assigns no subsystems; reactions are grouped by the KEGG pathway of their KEGG reaction, so a group may be only a fragment of its pathway. Arrows are two-way because the pipeline did not curate directions.

1. L-tyrosine:2-oxoglutarate aminotransferase (MNXR32524_i), EC 2.6.1.1, 2.6.1.5, 2.6.1.57, 2.6.1.9
   2-oxoglutarate + L-tyrosine zwitterion <=> 3-(4-hydroxyphenyl)pyruvate + L-glutamate  (intracellular)
   Genes: HMPREF0573_RS09055 [HMPREF0573_11852] or MetaCyc_GH17_730_MONOMER

2. Prephenate:NAD+ oxidoreductase(decarboxylating) (MNXR4402_i), EC 1.3.1.12, 1.3.1.43, 1.3.1.52
   prephenate + NAD(+) <=> NADH(2-) + CO(2) + 3-(4-hydroxyphenyl)pyruvate  (intracellular)
   Genes: HMPREF0573_RS07935 [HMPREF0573_11624] or MetaCyc_GH17_1673_MONOMER

Genes: HMPREF0573_RS09055, MetaCyc_GH17_730_MONOMER, HMPREF0573_RS07935, MetaCyc_GH17_1673_MONOMER